One subsystem of Lactobacillus iners SPIN 1401G (Tjmoutinho/Lactobacillus), a genome-scale metabolic model of Lactobacillus iners SPIN 1401G: 9 reactions and 4 genes.
The model file names no subsystems; reactions are grouped by the subsystem or pathway that their identifiers have in BiGG, VMH, KEGG or MetaCyc, so a group may be only a fragment of its pathway.

1. ATP:pantothenate 4'-phosphotransferase, EC 2.7.1.33
   ATP + PAN <=> ADP + H+ + 4-phosphopantothenate  (cytosol)
   Genes: 879295_._3_._peg_._863 or 879295_._3_._peg_._863

2. (R)-4'-Phosphopantothenate:L-cysteine ligase, EC 6.3.2.5
   CTP + L-Cysteine + 4-phosphopantothenate => PPi + CMP + 2 H+ + (R)-4'-Phosphopantothenoyl-L-cysteine  (cytosol)
   Genes: 879295_._3_._peg_._648

3. ATP:pantothenate 4'-phosphotransferase, EC 2.7.1.33
   ATP + N-Pantothenoylcysteine <=> ADP + H+ + (R)-4'-Phosphopantothenoyl-L-cysteine  (cytosol)
   Genes: 879295_._3_._peg_._863

4. N-[(R)-4'-Phosphopantothenoyl]-L-cysteine carboxy-lyase, EC 4.1.1.36
   H+ + (R)-4'-Phosphopantothenoyl-L-cysteine => CO2 + Phosphopantetheine  (cytosol)
   Genes: 879295_._3_._peg_._648 and 879295_._3_._peg_._648

5. ATP:pantetheine-4'-phosphate adenylyltransferase, EC 2.7.7.3
   ATP + Phosphopantetheine <=> PPi + Dephospho-CoA  (cytosol)
   Genes: 879295_._3_._peg_._1207

6. ATP:dephospho-CoA 3'-phosphotransferase, EC 2.7.1.24
   ATP + Dephospho-CoA => ADP + CoA + H+  (cytosol)
   Genes: 879295_._3_._peg_._422

7. ATP:pantothenate 4'-phosphotransferase, EC 2.7.1.33, 2.7.1.34
   ATP + Pantetheine <=> ADP + H+ + Phosphopantetheine  (cytosol)
   Genes: 879295_._3_._peg_._863

8. [Acyl-carrier-protein] 4'-pantetheine-phosphohydrolase, EC 3.1.4.14
   2 H+ + Phosphopantetheine + apo-ACP => H2O + ACP  (cytosol)

9. (R)-4'-Phosphopantothenate:L-cysteine ligase, EC 6.3.2.5, 6.3.2.51
   ATP + L-Cysteine + 4-phosphopantothenate => PPi + AMP + 2 H+ + (R)-4'-Phosphopantothenoyl-L-cysteine  (cytosol)
   Genes: 879295_._3_._peg_._648

Subsystem: Pantothenate and CoA biosynthesis